Oxidative Phosphorylation in Anaerovorax odorimutans DSM 5092
Subsystem of EMBL GEMs Anaerovorax odorimutans DSM 5092, a genome-scale metabolic model of Anaerovorax odorimutans DSM 5092. It holds 3 reactions and 3 genes.
The model file names no subsystems; reactions are grouped by the subsystem or pathway that their identifiers have in BiGG, VMH, KEGG or MetaCyc, so a group may be only a fragment of its pathway.

reaction | equation | compartment | EC | gene rule | PMID
Calcium transport via ABC system | ATP [cytosol] + H2O [cytosol] + Calcium [extracellular space] -> ADP [cytosol] + Calcium [cytosol] + H+ [cytosol] + Phosphate [cytosol] | several | 3.6.3.8 | WP_027398858.1 or WP_037372943.1 | -
Nitrate reductase (Menaquinol-8) | 2 H+ [cytosol] + Menaquinol 8 [cytosol] + Nitrate [cytosol] -> H2O [cytosol] + Menaquinone 8 [cytosol] + Nitrite [cytosol] + 2 H+ [extracellular space] | several | - | - | -
Thioredoxin reductase (NADPH) | H+ + Nicotinamide adenine dinucleotide phosphate - reduced + Oxidized thioredoxin -> Nicotinamide adenine dinucleotide phosphate + Reduced thioredoxin | cytosol | 1.8.1.9 | WP_027399689.1 | -